Automatically generated from KEGG database (eljungqvist/eciGEL): Phenylalanine, tyrosine and tryptophan biosynthesis
Organism: an organism or community that the file does not name
34 reactions and 18 genes.

- H+ + L-Arogenate -> H2O + CO2 + L-Phenylalanine in the cytosol. L-arogenate hydro-lyase (decarboxylating; L-phenylalanine-forming) (EC 4.2.1.51, 4.2.1.91), encoded by IB49_04880. Included by getKEGGModelForOrganism (using HMMs)
- NAD+ + L-Arogenate -> NADH + CO2 + L-Tyrosine in the cytosol. L-arogenate:NAD+ oxidoreductase (EC 1.3.1.43, 1.3.1.79), encoded by IB49_02760. Included by getKEGGModelForOrganism (using HMMs)
- NADP+ + L-Arogenate -> NADPH + CO2 + L-Tyrosine in the cytosol. L-arogenate:NADP+ oxidoreductase (EC 1.3.1.78, 1.3.1.79), encoded by IB49_02760. Included by getKEGGModelForOrganism (using HMMs)
- NAD+ + 3-Benzylmalic acid -> NADH + CO2 + H+ + 2-Oxo-4-phenylbutyric acid in the cytosol. 3-benzylmalate:NAD+ oxidoreductase (decarboxylating) (EC 1.1.1.-), encoded by IB49_05165. Included by getKEGGModelForOrganism (using HMMs)
- L-Serine + Indole -> H2O + L-Tryptophan in the cytosol. L-serine hydro-lyase (adding indole; L-tryptophan-forming) (EC 4.2.1.20, 4.2.1.122), encoded by IB49_02770. Included by getKEGGModelForOrganism (using HMMs)
- H2O + L-Tryptophan -> L-Serine + Indole in the cytosol. L-serine hydro-lyase (adding indole; L-tryptophan-forming) (reversible) (EC 4.2.1.20, 4.2.1.122), encoded by IB49_02770. Included by getKEGGModelForOrganism (using HMMs)
- L-Serine + Indole -> H2O + L-Tryptophan in the cytosol. L-serine hydro-lyase (adding indole; L-tryptophan-forming) (EC 4.2.1.20, 4.2.1.122), encoded by IB49_02775. Included by getKEGGModelForOrganism (using HMMs)
- H2O + L-Tryptophan -> L-Serine + Indole in the cytosol. L-serine hydro-lyase (adding indole; L-tryptophan-forming) (reversible) (EC 4.2.1.20, 4.2.1.122), encoded by IB49_02775. Included by getKEGGModelForOrganism (using HMMs)
- Ammonia + Chorismate -> H2O + Pyruvate + Anthranilate in the cytosol. chorismate pyruvate-lyase (amino-accepting; anthranilate-forming) (EC 4.1.3.27), encoded by IB49_02790. Included by getKEGGModelForOrganism (using HMMs)
- Anthranilate + 5-Phospho-alpha-D-ribose 1-diphosphate -> Diphosphate + N-(5-Phospho-D-ribosyl)anthranilate in the cytosol. N-(5-Phospho-D-ribosyl)anthranilate:pyrophosphate phosphoribosyl-transferase (EC 2.4.2.18), encoded by IB49_02790. Included by getKEGGModelForOrganism (using HMMs)
- N-(5-Phospho-D-ribosyl)anthranilate -> 1-(2-Carboxyphenylamino)-1-deoxy-D-ribulose 5-phosphate in the cytosol. N-(5-Phospho-beta-D-ribosyl)anthranilate ketol-isomerase (EC 5.3.1.24), encoded by IB49_02785. Included by getKEGGModelForOrganism (using HMMs)
- H+ + 1-(2-Carboxyphenylamino)-1-deoxy-D-ribulose 5-phosphate -> H2O + CO2 + Indoleglycerol phosphate in the cytosol. 1-(2-Carboxyphenylamino)-1-deoxy-D-ribulose-5-phosphate carboxy-lyase(cyclizing) (EC 4.1.1.48), encoded by IB49_02785. Included by getKEGGModelForOrganism (using HMMs)
- H+ + 1-(2-Carboxyphenylamino)-1-deoxy-D-ribulose 5-phosphate -> H2O + CO2 + Indoleglycerol phosphate in the cytosol. 1-(2-Carboxyphenylamino)-1-deoxy-D-ribulose-5-phosphate carboxy-lyase(cyclizing) (EC 4.1.1.48), encoded by IB49_10555. Included by getKEGGModelForOrganism (using HMMs)
- 1-(2-Carboxyphenylamino)-1-deoxy-D-ribulose 5-phosphate -> N-(5-Phospho-D-ribosyl)anthranilate in the cytosol. N-(5-Phospho-beta-D-ribosyl)anthranilate ketol-isomerase (reversible) (EC 5.3.1.24), encoded by IB49_02785. Included by getKEGGModelForOrganism (using HMMs)
- N-(5-Phospho-D-ribosyl)anthranilate -> 1-(2-Carboxyphenylamino)-1-deoxy-D-ribulose 5-phosphate in the cytosol. N-(5-Phospho-beta-D-ribosyl)anthranilate ketol-isomerase (EC 5.3.1.24), encoded by IB49_10555. Included by getKEGGModelForOrganism (using HMMs)
- 1-(2-Carboxyphenylamino)-1-deoxy-D-ribulose 5-phosphate -> N-(5-Phospho-D-ribosyl)anthranilate in the cytosol. N-(5-Phospho-beta-D-ribosyl)anthranilate ketol-isomerase (reversible) (EC 5.3.1.24), encoded by IB49_10555. Included by getKEGGModelForOrganism (using HMMs)
- Ammonia + Chorismate -> H2O + Pyruvate + Anthranilate in the cytosol. chorismate pyruvate-lyase (amino-accepting; anthranilate-forming) (EC 4.1.3.27), encoded by IB49_10550. Included by getKEGGModelForOrganism (using HMMs)
- Ammonia + Chorismate -> H2O + Pyruvate + Anthranilate in the cytosol. chorismate pyruvate-lyase (amino-accepting; anthranilate-forming) (EC 4.1.3.27), encoded by IB49_10555. Included by getKEGGModelForOrganism (using HMMs)
- H+ + Prephenate -> H2O + CO2 + Phenylpyruvate in the cytosol. prephenate hydro-lyase (decarboxylating; phenylpyruvate-forming) (EC 4.2.1.51, 4.2.1.91), encoded by IB49_04880. Included by getKEGGModelForOrganism (using HMMs)
- 5-O-(1-Carboxyvinyl)-3-phosphoshikimate -> Orthophosphate + Chorismate in the cytosol. 5-O-(1-Carboxyvinyl)-3-phosphoshikimate phosphate-lyase (chorismate-forming) (EC 4.2.3.5), encoded by IB49_02810. Included by getKEGGModelForOrganism (using HMMs)
- Chorismate -> Prephenate in the cytosol. Chorismate pyruvatemutase (EC 5.4.99.5), encoded by IB49_05915. Included by getKEGGModelForOrganism (using HMMs)
- Chorismate -> Prephenate in the cytosol. Chorismate pyruvatemutase (EC 5.4.99.5), encoded by IB49_04880. Included by getKEGGModelForOrganism (using HMMs)
- Chorismate -> Prephenate in the cytosol. Chorismate pyruvatemutase (EC 5.4.99.5), encoded by IB49_02800. Included by getKEGGModelForOrganism (using HMMs)
- Chorismate -> Prephenate in the cytosol. Chorismate pyruvatemutase (EC 5.4.99.5), encoded by IB49_04885. Included by getKEGGModelForOrganism (using HMMs)
- H2O + Phosphoenolpyruvate + D-Erythrose 4-phosphate -> Orthophosphate + 2-Dehydro-3-deoxy-D-arabino-heptonate 7-phosphate in the cytosol. Phosphoenolpyruvate:D-erythrose-4-phosphate C-(1-carboxyvinyl)transferase (phosphate hydrolysing, 2-carboxy-2-oxoethyl-forming) (EC 2.5.1.54), encoded by IB49_05915. Included by getKEGGModelForOrganism (using HMMs)
- 2-Dehydro-3-deoxy-D-arabino-heptonate 7-phosphate -> Orthophosphate + 3-Dehydroquinate in the cytosol. 2-Dehydro-3-deoxy-D-arabino-heptonate 7-phosphate phosphate-lyase (cyclyzing) (EC 4.2.3.4), encoded by IB49_02805. Included by getKEGGModelForOrganism (using HMMs)
- 3-Dehydroquinate -> H2O + 3-Dehydroshikimate in the cytosol. 3-Dehydroquinate hydro-lyase (EC 4.2.1.10), encoded by IB49_02095. Included by getKEGGModelForOrganism (using HMMs)
- NADPH + H+ + 3-Dehydroshikimate -> NADP+ + Shikimate in the cytosol. (reversible), encoded by IB49_04485.
- ATP + Shikimate -> ADP + H+ + Shikimate 3-phosphate in the cytosol. ATP:shikimate 3-phosphotransferase (EC 2.7.1.71), encoded by IB49_02805. Included by getKEGGModelForOrganism (using HMMs)
- Phosphoenolpyruvate + Shikimate 3-phosphate -> Orthophosphate + 5-O-(1-Carboxyvinyl)-3-phosphoshikimate in the cytosol. Phosphoenolpyruvate:3-phosphoshikimate 5-O-(1-carboxyvinyl)-transferase (EC 2.5.1.19), encoded by IB49_02755. Included by getKEGGModelForOrganism (using HMMs)
- Orthophosphate + 5-O-(1-Carboxyvinyl)-3-phosphoshikimate -> Phosphoenolpyruvate + Shikimate 3-phosphate in the cytosol. Phosphoenolpyruvate:3-phosphoshikimate 5-O-(1-carboxyvinyl)-transferase (reversible) (EC 2.5.1.19), encoded by IB49_02755. Included by getKEGGModelForOrganism (using HMMs)
- ATP + Shikimate -> ADP + H+ + Shikimate 3-phosphate in the cytosol. ATP:shikimate 3-phosphotransferase (EC 2.7.1.71), encoded by IB49_02075. Included by getKEGGModelForOrganism (using HMMs)
- NADP+ + Shikimate -> NADPH + H+ + 3-Dehydroshikimate in the cytosol. Shikimate:NADP+ 5-oxidoreductase, encoded by IB49_04485.
- H2O + 3-Dehydroshikimate -> 3-Dehydroquinate in the cytosol. 3-Dehydroquinate hydro-lyase (reversible) (EC 4.2.1.10), encoded by IB49_02095. Included by getKEGGModelForOrganism (using HMMs)

Genes: IB49_02770, IB49_02775, IB49_04880, IB49_02760, IB49_02790, IB49_10550, IB49_10555, IB49_02810, IB49_05915, IB49_02800, IB49_04885, IB49_02805, IB49_02075, IB49_04485, IB49_02095, IB49_02755, IB49_02785, IB49_05165